A KEGG organism pathway
Organism: Arcobacter venerupis (Prokaryotes > Bacteria > Campylobacterota > Arcobacter) (part 3 of 6)
The steps and any description are KEGG's general ones. This genome's genes are matched to them by orthology.

Reaction sequence 41 (genes listed for only part of it):
- Alternative to steps 4-5: 2-Oxoglutarate <=> Succinyl-CoA. 2 Reduced ferredoxin + Succinyl-CoA + CO2 + 2 H+ <=> 2 Oxidized ferredoxin + 2-Oxoglutarate + CoA (R01197, EC 1.2.7.11, 1.2.7.3). Catalysed by 2-oxoglutarate/2-oxoacid ferredoxin oxidoreductase subunit alpha: oorA; 2-oxoglutarate/2-oxoacid ferredoxin oxidoreductase subunit beta: oorB; 2-oxoglutarate ferredoxin oxidoreductase subunit delta: oorD (AVENP_2053); 2-oxoglutarate ferredoxin oxidoreductase subunit gamma: oorC (AVENP_2056).
Step 7: Succinyl-CoA <=> Succinate. Reaction R00405 or R00432 or R00727 or R10343. No gene is listed for this step.
Step 8: Succinate <=> Fumarate. Quinone + Succinate <=> Hydroquinone + Fumarate (R02164, EC 1.3.5.1). Catalysed by succinate dehydrogenase flavoprotein subunit: frdA1 (AVENP_0456), frdA2 (AVENP_2880); succinate dehydrogenase iron-sulfur subunit: frdB1 (AVENP_0455), frdB2 (AVENP_2879); succinate dehydrogenase subunit C: frdC1 (AVENP_0457), frdC2 (AVENP_2881).
Step 9: Fumarate <=> (S)-Malate. (S)-Malate <=> Fumarate + H2O (R01082, EC 4.2.1.2). Catalysed by fumarate hydratase, class I: fumA (AVENP_2540); fumarate hydratase, class II: fumC (AVENP_0599).
Step 10: (S)-Malate <=> Oxaloacetate. (S)-Malate + NAD+ <=> Oxaloacetate + NADH + H+ (R00342, EC 1.1.1.37). Catalysed by malate dehydrogenase: mdh (AVENP_1902). Alternatively: (S)-Malate + Quinone <=> Oxaloacetate + Hydroquinone (R00361, EC 1.1.5.4). Catalysed by malate dehydrogenase (quinone): mqo (AVENP_0766).

Reaction sequence 42 (genes listed for only part of it):
Step 1: 5-Phospho-alpha-D-ribose 1-diphosphate + L-Glutamine <=> 5-Phosphoribosylamine. 5-Phosphoribosylamine + Diphosphate + L-Glutamate <=> L-Glutamine + 5-Phospho-alpha-D-ribose 1-diphosphate + H2O (R01072, EC 2.4.2.14). Catalysed by amidophosphoribosyltransferase: purF (AVENP_2788).
Step 2: 5-Phosphoribosylamine <=> 5'-Phosphoribosylglycinamide. ATP + 5-Phosphoribosylamine + Glycine <=> ADP + Orthophosphate + 5'-Phosphoribosylglycinamide (R04144, EC 6.3.4.13). Catalysed by phosphoribosylamine---glycine ligase: purD (AVENP_1647).
Step 3: 5'-Phosphoribosylglycinamide <=> 5'-Phosphoribosyl-N-formylglycinamide. 10-Formyltetrahydrofolate + 5'-Phosphoribosylglycinamide <=> Tetrahydrofolate + 5'-Phosphoribosyl-N-formylglycinamide (R04325, EC 2.1.2.2). Catalysed by phosphoribosylglycinamide formyltransferase 1: purN (AVENP_3157). Alternatively: Formate + ATP + 5'-Phosphoribosylglycinamide <=> ADP + Orthophosphate + 5'-Phosphoribosyl-N-formylglycinamide (R06974, EC 6.3.1.21). Catalysed by phosphoribosylglycinamide formyltransferase 2: purT (AVENP_0167).
Step 4: 5'-Phosphoribosyl-N-formylglycinamide <=> 2-(Formamido)-N1-(5'-phosphoribosyl)acetamidine. ATP + 5'-Phosphoribosyl-N-formylglycinamide + L-Glutamine + H2O <=> ADP + Orthophosphate + 2-(Formamido)-N1-(5'-phosphoribosyl)acetamidine + L-Glutamate (R04463, EC 6.3.5.3). Catalysed by phosphoribosylformylglycinamidine synthase subunit PurS: purS (AVENP_2820); phosphoribosylformylglycinamidine synthase subunit PurQ / glutaminase: purQ (AVENP_2819); phosphoribosylformylglycinamidine synthase subunit PurL: purL (AVENP_2273).
Step 5: 2-(Formamido)-N1-(5'-phosphoribosyl)acetamidine <=> Aminoimidazole ribotide. ATP + 2-(Formamido)-N1-(5'-phosphoribosyl)acetamidine <=> ADP + Orthophosphate + Aminoimidazole ribotide (R04208, EC 6.3.3.1). Catalysed by phosphoribosylformylglycinamidine cyclo-ligase: purM (AVENP_0172).
Step 6: Aminoimidazole ribotide <=> 5-Carboxyamino-1-(5-phospho-D-ribosyl)imidazole. Reaction R07404. No gene is listed for this step.
Step 7: 5-Carboxyamino-1-(5-phospho-D-ribosyl)imidazole <=> 1-(5-Phospho-D-ribosyl)-5-amino-4-imidazolecarboxylate (R07405, EC 5.4.99.18). Catalysed by 5-(carboxyamino)imidazole ribonucleotide mutase: purE2 (AVENP_2594).
Step 8: 1-(5-Phospho-D-ribosyl)-5-amino-4-imidazolecarboxylate <=> 1-(5'-Phosphoribosyl)-5-amino-4-(N-succinocarboxamide)-imidazole. ATP + 1-(5-Phospho-D-ribosyl)-5-amino-4-imidazolecarboxylate + L-Aspartate <=> ADP + Orthophosphate + 1-(5'-Phosphoribosyl)-5-amino-4-(N-succinocarboxamide)-imidazole (R04591, EC 6.3.2.6). Catalysed by phosphoribosylaminoimidazole-succinocarboxamide synthase: purC (AVENP_2821).
Step 9: 1-(5'-Phosphoribosyl)-5-amino-4-(N-succinocarboxamide)-imidazole <=> 1-(5'-Phosphoribosyl)-5-amino-4-imidazolecarboxamide. 1-(5'-Phosphoribosyl)-5-amino-4-(N-succinocarboxamide)-imidazole <=> Fumarate + 1-(5'-Phosphoribosyl)-5-amino-4-imidazolecarboxamide (R04559, EC 4.3.2.2). Catalysed by adenylosuccinate lyase: purB.
Step 10: 1-(5'-Phosphoribosyl)-5-amino-4-imidazolecarboxamide <=> 1-(5'-Phosphoribosyl)-5-formamido-4-imidazolecarboxamide. 10-Formyltetrahydrofolate + 1-(5'-Phosphoribosyl)-5-amino-4-imidazolecarboxamide <=> Tetrahydrofolate + 1-(5'-Phosphoribosyl)-5-formamido-4-imidazolecarboxamide (R04560, EC 2.1.2.3). Catalysed by phosphoribosylaminoimidazolecarboxamide formyltransferase / IMP cyclohydrolase: purH (AVENP_2271).
Step 11: 1-(5'-Phosphoribosyl)-5-formamido-4-imidazolecarboxamide <=> IMP. IMP + H2O <=> 1-(5'-Phosphoribosyl)-5-formamido-4-imidazolecarboxamide (R01127, EC 3.5.4.10). Catalysed by phosphoribosylaminoimidazolecarboxamide formyltransferase / IMP cyclohydrolase: purH.

Reaction sequence 43 (genes listed for only part of it):
Step 1: Acetyl-CoA <=> Pyruvate. Reaction R01196 (porA, porB, porD, porG, oorA, oorB), as in the alternative to steps 1-3 of reaction sequence 30. Alternatively: Reaction R10866 (porA, porB, porG, porD), as in the alternative to steps 1-3 of reaction sequence 30.
Step 2: Pyruvate <=> Phosphoenolpyruvate. Reaction R00199 or R00206. No gene is listed for this step.
Step 3: Phosphoenolpyruvate <=> Oxaloacetate. Reaction R00345. No gene is listed for this step.
- Alternative to steps 2-3: Pyruvate <=> Oxaloacetate. ATP + Pyruvate + HCO3- <=> ADP + Orthophosphate + Oxaloacetate (R00344, EC 6.4.1.1). Catalysed by pyruvate carboxylase subunit A: pycA (AVENP_0857); pyruvate carboxylase subunit B: oadA1 (AVENP_0293), oadA2 (AVENP_1592).
Step 4: Oxaloacetate <=> (S)-Malate. Reaction R00342 (mdh), as in step 10 of reaction sequence 41.
Step 5: (S)-Malate <=> Fumarate. Reaction R01082 (fumA, fumC), as in step 9 of reaction sequence 41.
Step 6: Fumarate <=> Succinate. Reaction R02164 (frdA1, frdA2, frdB1, frdB2, frdC1, frdC2), as in step 8 of reaction sequence 41. Alternatively: Succinate + NAD+ <=> Fumarate + NADH + H+ (R00402, EC 1.3.1.6). Catalysed by NADH-dependent fumarate reductase subunit A: sdhA (AVENP_0118).
Step 7: Succinate <=> Succinyl-CoA. Reaction R00405. No gene is listed for this step.
Step 8: Succinyl-CoA <=> 2-Oxoglutarate. Reaction R01197 (oorA, oorB, oorD, oorC), as in the alternative to steps 4-5 of reaction sequence 41.
Step 9: 2-Oxoglutarate <=> Isocitrate. Reaction R00267 (icd), as in step 3 of reaction sequence 11.
Step 10: Isocitrate <=> cis-Aconitate. Reaction R01900 (acnB), as in step 2 of reaction sequence 11.
Step 11: cis-Aconitate <=> Citrate. Reaction R01325 (acnB), as in step 2 of reaction sequence 11.
Step 12: Citrate <=> (3S)-Citryl-CoA. Reaction R01322. No gene is listed for this step.
Step 13: (3S)-Citryl-CoA <=> Oxaloacetate + Acetyl-CoA. Reaction R00354. No gene is listed for this step.

Reaction sequence 44 (genes listed for only part of it):
Step 1: Uroporphyrinogen III <=> Precorrin 2. 2 S-Adenosyl-L-methionine + Uroporphyrinogen III <=> 2 S-Adenosyl-L-homocysteine + Precorrin 2 (R03194, EC 2.1.1.107). Catalysed by uroporphyrin-III C-methyltransferase: cysG (AVENP_0511).
Step 2: Precorrin 2 <=> Sirohydrochlorin. Reaction R03947. No gene is listed for this step.
Step 3: Sirohydrochlorin <=> Cobalt-sirohydrochlorin. Sirohydrochlorin + Cobalt ion <=> Cobalt-sirohydrochlorin + 2 H+ (R05807, EC 4.99.1.3). Catalysed by sirohydrochlorin cobaltochelatase: cbiK (AVENP_1742).
Step 4: Cobalt-sirohydrochlorin <=> Cobalt-factor III. Cobalt-sirohydrochlorin + S-Adenosyl-L-methionine <=> Cobalt-factor III + S-Adenosyl-L-homocysteine (R05808, EC 2.1.1.151). Catalysed by precorrin-2/cobalt-factor-2 C20-methyltransferase: cbiL (AVENP_1741).
Step 5: Cobalt-factor III <=> Cobalt-precorrin 4. S-Adenosyl-L-methionine + Cobalt-factor III + Reduced acceptor <=> S-Adenosyl-L-homocysteine + Cobalt-precorrin 4 + Acceptor (R11580, EC 2.1.1.272). Catalysed by precorrin-3B C17-methyltransferase / cobalt-factor III methyltransferase: cbiH (AVENP_1750).
Step 6: Cobalt-precorrin 4 <=> Cobalt-precorrin 5A. Cobalt-precorrin 4 + S-Adenosyl-L-methionine <=> Cobalt-precorrin 5A + S-Adenosyl-L-homocysteine (R05810, EC 2.1.1.271). Catalysed by precorrin-4/cobalt-precorrin-4 C11-methyltransferase: cbiF (AVENP_1748).
Step 7: Cobalt-precorrin 5A <=> Cobalt-precorrin 5B. Cobalt-precorrin 5A + H2O <=> Cobalt-precorrin 5B + Acetaldehyde (R07772, EC 3.7.1.12). Catalysed by cobalt-precorrin 5A hydrolase: cbiG (AVENP_1749).
Step 8: Cobalt-precorrin 5B <=> Cobalt-precorrin 6. Cobalt-precorrin 5B + S-Adenosyl-L-methionine <=> Cobalt-precorrin 6 + S-Adenosyl-L-homocysteine (R07773, EC 2.1.1.195). Catalysed by cobalt-precorrin-5B (C1)-methyltransferase: cbiD (AVENP_1746).
Step 9: Cobalt-precorrin 6 <=> Cobalt-dihydro-precorrin 6. Reaction R05812. No gene is listed for this step.
Step 10: Cobalt-dihydro-precorrin 6 <=> Cobalt-precorrin 7. Cobalt-dihydro-precorrin 6 + S-Adenosyl-L-methionine <=> Cobalt-precorrin 7 + S-Adenosyl-L-homocysteine + CO2 (R07774, EC 2.1.1.196). Catalysed by precorrin-6B C5,15-methyltransferase / cobalt-precorrin-6B C5,C15-methyltransferase: cbiET (AVENP_1747).
Step 11: Cobalt-precorrin 7 <=> Cobalt-precorrin 8. Cobalt-precorrin 7 + S-Adenosyl-L-methionine <=> Cobalt-precorrin 8 + S-Adenosyl-L-homocysteine (R07775, EC 2.1.1.289). Catalysed by precorrin-6B C5,15-methyltransferase / cobalt-precorrin-6B C5,C15-methyltransferase: cbiET.
Step 12: Cobalt-precorrin 8 <=> Cobyrinate (R05814, EC 5.4.99.60). Catalysed by precorrin-8X/cobalt-precorrin-8 methylmutase: cbiC (AVENP_1744).
Step 13: Cobyrinate <=> Cob(II)yrinate a,c diamide. Cobyrinate + 2 L-Glutamine + 2 ATP + 2 H2O <=> Cob(II)yrinate a,c diamide + 2 L-Glutamate + 2 ADP + 2 Orthophosphate (R05815, EC 6.3.5.11). Catalysed by cobyrinic acid a,c-diamide synthase: cbiA (AVENP_1431).

Reaction sequence 45 (genes listed for only part of it):
Step 1: Pyruvate <=> (S)-2-Acetolactate. (S)-2-Acetolactate + CO2 <=> 2 Pyruvate (R00226, EC 2.2.1.6). Catalysed by acetolactate synthase I/II/III large subunit: ilvI, als; acetolactate synthase I/III small subunit: ilvH.
Step 2: (S)-2-Acetolactate <=> 3-Hydroxy-3-methyl-2-oxobutanoic acid (R05071, EC 1.1.1.86). Catalysed by ketol-acid reductoisomerase: ilvC (AVENP_0373).
Step 3: 3-Hydroxy-3-methyl-2-oxobutanoic acid => (R)-2,3-Dihydroxy-3-methylbutanoate. (R)-2,3-Dihydroxy-3-methylbutanoate + NADP+ <=> 3-Hydroxy-3-methyl-2-oxobutanoic acid + NADPH + H+ (R04440, EC 1.1.1.86). Catalysed by ketol-acid reductoisomerase: ilvC.
- Alternative to steps 2-3: (S)-2-Acetolactate => (R)-2,3-Dihydroxy-3-methylbutanoate. (R)-2,3-Dihydroxy-3-methylbutanoate + NADP+ <=> (S)-2-Acetolactate + NADPH + H+ (R04439, EC 1.1.1.86). Catalysed by ketol-acid reductoisomerase: ilvC.
Step 4: (R)-2,3-Dihydroxy-3-methylbutanoate <=> 3-Methyl-2-oxobutanoic acid. (R)-2,3-Dihydroxy-3-methylbutanoate <=> 3-Methyl-2-oxobutanoic acid + H2O (R04441, EC 4.2.1.9). Catalysed by dihydroxy-acid dehydratase: ilvD (AVENP_2849).
Step 5: 3-Methyl-2-oxobutanoic acid <=> L-Valine. Reaction R01214. No gene is listed for this step.
Step 6: New starting compound: 2-Oxobutanoate <=> (S)-2-Aceto-2-hydroxybutanoate. Pyruvate + 2-Oxobutanoate <=> (S)-2-Aceto-2-hydroxybutanoate + CO2 (R08648, EC 2.2.1.6). Catalysed by acetolactate synthase I/II/III large subunit: ilvI, als; acetolactate synthase I/III small subunit: ilvH.
Step 7: (S)-2-Aceto-2-hydroxybutanoate <=> (R)-3-Hydroxy-3-methyl-2-oxopentanoate (R05069, EC 1.1.1.86). Catalysed by ketol-acid reductoisomerase: ilvC.
Step 8: (R)-3-Hydroxy-3-methyl-2-oxopentanoate => (R)-2,3-Dihydroxy-3-methylpentanoate. (R)-2,3-Dihydroxy-3-methylpentanoate + NADP+ <=> (R)-3-Hydroxy-3-methyl-2-oxopentanoate + NADPH + H+ (R05068, EC 1.1.1.86). Catalysed by ketol-acid reductoisomerase: ilvC.
Step 9: (R)-2,3-Dihydroxy-3-methylpentanoate <=> (S)-3-Methyl-2-oxopentanoic acid. (R)-2,3-Dihydroxy-3-methylpentanoate <=> (S)-3-Methyl-2-oxopentanoic acid + H2O (R05070, EC 4.2.1.9). Catalysed by dihydroxy-acid dehydratase: ilvD.
Step 10: (S)-3-Methyl-2-oxopentanoic acid <=> L-Isoleucine. Reaction R02199. No gene is listed for this step.

Reaction sequence 46 (genes listed for only part of it):
Step 1: GTP <=> Formamidopyrimidine nucleoside triphosphate. Reaction R00428 (folE, AVENP_2591), as in step 1 of reaction sequence 9.
Step 2: Formamidopyrimidine nucleoside triphosphate <=> 2,5-Diaminopyrimidine nucleoside triphosphate. Reaction R05046 (folE, AVENP_2591), as in step 2 of reaction sequence 9.
Step 3: 2,5-Diaminopyrimidine nucleoside triphosphate <=> 2,5-Diamino-6-(5'-triphosphoryl-3',4'-trihydroxy-2'-oxopentyl)-amino-4-oxopyrimidine. Reaction R05048 (folE, AVENP_2591), as in step 3 of reaction sequence 9.
Step 4: 2,5-Diamino-6-(5'-triphosphoryl-3',4'-trihydroxy-2'-oxopentyl)-amino-4-oxopyrimidine <=> 7,8-Dihydroneopterin 3'-triphosphate. Reaction R04639 (folE, AVENP_2591), as in step 4 of reaction sequence 9.
Step 5: 7,8-Dihydroneopterin 3'-triphosphate <=> Dihydroneopterin phosphate. Reaction R04638. No gene is listed for this step.
Step 6: Dihydroneopterin phosphate <=> 7,8-Dihydroneopterin. Reaction R04621. No gene is listed for this step.
Step 7: 7,8-Dihydroneopterin <=> 6-(Hydroxymethyl)-7,8-dihydropterin. 7,8-Dihydroneopterin <=> Glycolaldehyde + 6-(Hydroxymethyl)-7,8-dihydropterin (R03504, EC 4.1.2.25). Catalysed by 7,8-dihydroneopterin aldolase/epimerase/oxygenase: folB (AVENP_2763).
Step 8: 6-(Hydroxymethyl)-7,8-dihydropterin <=> 6-Hydroxymethyl-7,8-dihydropterin diphosphate. ATP + 6-(Hydroxymethyl)-7,8-dihydropterin <=> AMP + 6-Hydroxymethyl-7,8-dihydropterin diphosphate (R03503, EC 2.7.6.3). Catalysed by 2-amino-4-hydroxy-6-hydroxymethyldihydropteridine diphosphokinase: folK (AVENP_0736).
Step 9: From the product of step 7: 6-(Hydroxymethyl)-7,8-dihydropterin <=> Dihydropteroate. 6-(Hydroxymethyl)-7,8-dihydropterin + 4-Aminobenzoate <=> Dihydropteroate + H2O (R03066, EC 2.5.1.15). Catalysed by dihydropteroate synthase: folP (AVENP_1609).
Step 10: From the product of step 8: 6-Hydroxymethyl-7,8-dihydropterin diphosphate <=> Dihydropteroate. 6-Hydroxymethyl-7,8-dihydropterin diphosphate + 4-Aminobenzoate <=> Diphosphate + Dihydropteroate (R03067, EC 2.5.1.15). Catalysed by dihydropteroate synthase: folP.
Step 11: Dihydropteroate <=> Dihydrofolate. ATP + Dihydropteroate + L-Glutamate <=> ADP + Orthophosphate + Dihydrofolate (R02237, EC 6.3.2.12, 6.3.2.17). Catalysed by dihydrofolate synthase / folylpolyglutamate synthase: folC (AVENP_0572).
Step 12: Dihydrofolate <=> Tetrahydrofolate. Reaction R00936 or R00939. No gene is listed for this step.

Reaction sequence 47 (genes listed for only part of it):
Step 1: UDP-N-acetyl-alpha-D-glucosamine <=> UDP-3-O-(3-hydroxytetradecanoyl)-N-acetylglucosamine. (3R)-3-Hydroxytetradecanoyl-[acyl-carrier protein] + UDP-N-acetyl-alpha-D-glucosamine <=> Acyl-carrier protein + UDP-3-O-(3-hydroxytetradecanoyl)-N-acetylglucosamine (R04567, EC 2.3.1.129). Catalysed by UDP-N-acetylglucosamine acyltransferase: lpxA (AVENP_2992).
Step 2: UDP-3-O-(3-hydroxytetradecanoyl)-N-acetylglucosamine <=> UDP-3-O-(3-hydroxytetradecanoyl)-D-glucosamine. UDP-3-O-(3-hydroxytetradecanoyl)-N-acetylglucosamine + H2O <=> UDP-3-O-(3-hydroxytetradecanoyl)-D-glucosamine + Acetate (R04587, EC 3.5.1.108). Catalysed by UDP-3-O-[3-hydroxymyristoyl] N-acetylglucosamine deacetylase: lpxC (AVENP_2757).
Step 3: UDP-3-O-(3-hydroxytetradecanoyl)-D-glucosamine <=> UDP-2,3-bis(3-hydroxytetradecanoyl)glucosamine. UDP-3-O-(3-hydroxytetradecanoyl)-D-glucosamine + (3R)-3-Hydroxytetradecanoyl-[acyl-carrier protein] <=> UDP-2,3-bis(3-hydroxytetradecanoyl)glucosamine + Acyl-carrier protein (R04550, EC 2.3.1.191). Catalysed by UDP-3-O-[3-hydroxymyristoyl] glucosamine N-acyltransferase: lpxD (AVENP_1662).
Step 4: UDP-2,3-bis(3-hydroxytetradecanoyl)glucosamine <=> Lipid X. UDP-2,3-bis(3-hydroxytetradecanoyl)glucosamine + H2O <=> UMP + Lipid X (R04549, EC 3.6.1.54). Catalysed by UDP-2,3-diacylglucosamine hydrolase: lpxH (AVENP_0877).
Step 5: UDP-2,3-bis(3-hydroxytetradecanoyl)glucosamine + Lipid X <=> Lipid A disaccharide. UDP-2,3-bis(3-hydroxytetradecanoyl)glucosamine + Lipid X <=> UDP + Lipid A disaccharide (R04606, EC 2.4.1.182). Catalysed by lipid-A-disaccharide synthase: lpxB (AVENP_2990).
Step 6: Lipid A disaccharide <=> 2,3,2'3'-Tetrakis(3-hydroxytetradecanoyl)-D-glucosaminyl-1,6-beta-D-glucosamine 1,4'-bisphosphate. ATP + Lipid A disaccharide <=> ADP + 2,3,2'3'-Tetrakis(3-hydroxytetradecanoyl)-D-glucosaminyl-1,6-beta-D-glucosamine 1,4'-bisphosphate (R04657, EC 2.7.1.130). Catalysed by tetraacyldisaccharide 4'-kinase: lpxK (AVENP_1568).
Step 7: 2,3,2'3'-Tetrakis(3-hydroxytetradecanoyl)-D-glucosaminyl-1,6-beta-D-glucosamine 1,4'-bisphosphate <=> 3-Deoxy-D-manno-octulosonyl-lipid IV(A). 2,3,2'3'-Tetrakis(3-hydroxytetradecanoyl)-D-glucosaminyl-1,6-beta-D-glucosamine 1,4'-bisphosphate + CMP-3-deoxy-D-manno-octulosonate <=> 3-Deoxy-D-manno-octulosonyl-lipid IV(A) + CMP (R04658, EC 2.4.99.12). Catalysed by 3-deoxy-D-manno-octulosonic-acid transferase: kdtA (AVENP_2589).
Step 8: 3-Deoxy-D-manno-octulosonyl-lipid IV(A) <=> KDO2-lipid IVA. 3-Deoxy-D-manno-octulosonyl-lipid IV(A) + CMP-3-deoxy-D-manno-octulosonate <=> KDO2-lipid IVA + CMP (R05074, EC 2.4.99.13). Catalysed by 3-deoxy-D-manno-octulosonic-acid transferase: kdtA.
Step 9: KDO2-lipid IVA <=> Lauroyl-KDO2-lipid IV(A). Dodecanoyl-[acyl-carrier protein] + KDO2-lipid IVA <=> Lauroyl-KDO2-lipid IV(A) + Acyl-carrier protein (R05146, EC 2.3.1.241). Catalysed by Kdo2-lipid IVA lauroyltransferase/acyltransferase: AVENP_2454.
Step 10: Lauroyl-KDO2-lipid IV(A) <=> KDO2-lipid A. Reaction R05075. No gene is listed for this step.

Reaction sequence 48 (genes listed for only part of it):
Step 1: Malonyl-[acyl-carrier protein] <=> Malonyl-[acp] methyl ester. S-Adenosyl-L-methionine + Malonyl-[acyl-carrier protein] <=> S-Adenosyl-L-homocysteine + Malonyl-[acp] methyl ester (R09543, EC 2.1.1.197). Catalysed by malonyl-CoA O-methyltransferase: AVENP_3041.
Step 2: Malonyl-[acp] methyl ester <=> 3-Ketoglutaryl-[acp] methyl ester. Malonyl-[acp] methyl ester + Malonyl-[acyl-carrier protein] <=> 3-Ketoglutaryl-[acp] methyl ester + CO2 + Acyl-carrier protein (R10115, EC 2.3.1.179). Catalysed by 3-oxoacyl-[acyl-carrier-protein] synthase II: fabF.
Step 3: 3-Ketoglutaryl-[acp] methyl ester <=> 3-Hydroxyglutaryl-[acp] methyl ester. 3-Ketoglutaryl-[acp] methyl ester + NADPH + H+ <=> 3-Hydroxyglutaryl-[acp] methyl ester + NADP+ (R10116, EC 1.1.1.100). Catalysed by 3-oxoacyl-[acyl-carrier protein] reductase: AVENP_2354, fabG, AVENP_2938.
Step 4: 3-Hydroxyglutaryl-[acp] methyl ester <=> Enoylglutaryl-[acp] methyl ester. 3-Hydroxyglutaryl-[acp] methyl ester <=> Enoylglutaryl-[acp] methyl ester + H2O (R10117, EC 4.2.1.59). Catalysed by 3-hydroxyacyl-[acyl-carrier-protein] dehydratase: fabZ.
Step 5: Enoylglutaryl-[acp] methyl ester <=> Glutaryl-[acp] methyl ester. Enoylglutaryl-[acp] methyl ester + NADPH + H+ <=> Glutaryl-[acp] methyl ester + NADP+ (R10118, EC 1.3.1.10). Catalysed by enoyl-[acyl-carrier protein] reductase I: fabI.
Step 6: Glutaryl-[acp] methyl ester <=> 3-Ketopimeloyl-[acp] methyl ester. Glutaryl-[acp] methyl ester + Malonyl-[acyl-carrier protein] <=> 3-Ketopimeloyl-[acp] methyl ester + CO2 + Acyl-carrier protein (R10119, EC 2.3.1.179). Catalysed by 3-oxoacyl-[acyl-carrier-protein] synthase II: fabF.
Step 7: 3-Ketopimeloyl-[acp] methyl ester <=> 3-Hydroxypimeloyl-[acp] methyl ester. 3-Ketopimeloyl-[acp] methyl ester + NADPH + H+ <=> 3-Hydroxypimeloyl-[acp] methyl ester + NADP+ (R10120, EC 1.1.1.100). Catalysed by 3-oxoacyl-[acyl-carrier protein] reductase: AVENP_2354, fabG, AVENP_2938.
Step 8: 3-Hydroxypimeloyl-[acp] methyl ester <=> Enoylpimeloyl-[acp] methyl ester. 3-Hydroxypimeloyl-[acp] methyl ester <=> Enoylpimeloyl-[acp] methyl ester + H2O (R10121, EC 4.2.1.59). Catalysed by 3-hydroxyacyl-[acyl-carrier-protein] dehydratase: fabZ.
Step 9: Enoylpimeloyl-[acp] methyl ester <=> Pimeloyl-[acyl-carrier protein] methyl ester. Enoylpimeloyl-[acp] methyl ester + NADPH + H+ <=> Pimeloyl-[acyl-carrier protein] methyl ester + NADP+ (R10122, EC 1.3.1.10). Catalysed by enoyl-[acyl-carrier protein] reductase I: fabI.
Step 10: Pimeloyl-[acyl-carrier protein] methyl ester <=> Pimeloyl-[acyl-carrier protein]. Reaction R09725. No gene is listed for this step.

Reaction sequence 49:
Step 1: Oxaloacetate + Propanoyl-CoA <=> 2-Methylcitrate. 2-Methylcitrate + CoA <=> Propanoyl-CoA + Oxaloacetate + H2O (R00931, EC 2.3.3.5). Catalysed by 2-methylcitrate synthase: prpC.
Step 2: 2-Methylcitrate <=> 2-Methyl-trans-aconitate. 2-Methylcitrate <=> 2-Methyl-trans-aconitate + H2O (R11263, EC 4.2.1.117). Catalysed by 2-methylcitrate dehydratase (2-methyl-trans-aconitate forming): acnD (AVENP_0424).
Step 3: 2-Methyl-trans-aconitate <=> (Z)-But-2-ene-1,2,3-tricarboxylate (R11264, EC 5.3.3.-). Catalysed by 2-methylaconitate isomerase: prpF (AVENP_0423).
Step 4: (Z)-But-2-ene-1,2,3-tricarboxylate <=> (2S,3R)-3-Hydroxybutane-1,2,3-tricarboxylate. (2S,3R)-3-Hydroxybutane-1,2,3-tricarboxylate <=> (Z)-But-2-ene-1,2,3-tricarboxylate + H2O (R04425, EC 4.2.1.99). Catalysed by aconitate hydratase 2 / 2-methylisocitrate dehydratase: acnB.
Step 5: (2S,3R)-3-Hydroxybutane-1,2,3-tricarboxylate <=> Succinate. (2S,3R)-3-Hydroxybutane-1,2,3-tricarboxylate <=> Pyruvate + Succinate (R00409, EC 4.1.3.30). Catalysed by methylisocitrate lyase: prpB (AVENP_0426).
Step 6: Succinate <=> Fumarate. Reaction R02164 (frdA1, frdA2, frdB1, frdB2, frdC1, frdC2), as in step 8 of reaction sequence 41.
Step 7: Fumarate <=> (S)-Malate. Reaction R01082 (fumA, fumC), as in step 9 of reaction sequence 41.
Step 8: (S)-Malate <=> Oxaloacetate. Reaction R00342 (mdh), as in step 10 of reaction sequence 41. Alternatively: Reaction R00361 (mqo), as in step 10 of reaction sequence 41.

Reaction sequence 50 (genes listed for only part of it):
Step 1: GTP <=> 2,5-Diamino-6-(5-phospho-D-ribosylamino)pyrimidin-4(3H)-one. GTP + 4 H2O <=> Formate + 2,5-Diamino-6-(5-phospho-D-ribosylamino)pyrimidin-4(3H)-one + 2 Orthophosphate (R00425, EC 3.5.4.25). Catalysed by GTP cyclohydrolase II: ribA1 (AVENP_0196), AVENP_0623, ribA2 (AVENP_1578); 3,4-dihydroxy 2-butanone 4-phosphate synthase / GTP cyclohydrolase II: ribAB (AVENP_1588).
Step 2: 2,5-Diamino-6-(5-phospho-D-ribosylamino)pyrimidin-4(3H)-one <=> 5-Amino-6-(5'-phosphoribosylamino)uracil. 2,5-Diamino-6-(5-phospho-D-ribosylamino)pyrimidin-4(3H)-one + H2O <=> 5-Amino-6-(5'-phosphoribosylamino)uracil + Ammonia (R03459, EC 3.5.4.26). Catalysed by diaminohydroxyphosphoribosylaminopyrimidine deaminase / 5-amino-6-(5-phosphoribosylamino)uracil reductase: ribD (AVENP_2750).
Step 3: 5-Amino-6-(5'-phosphoribosylamino)uracil <=> 5-Amino-6-(5'-phospho-D-ribitylamino)uracil. 5-Amino-6-(5'-phospho-D-ribitylamino)uracil + NADP+ <=> 5-Amino-6-(5'-phosphoribosylamino)uracil + NADPH + H+ (R03458, EC 1.1.1.193). Catalysed by diaminohydroxyphosphoribosylaminopyrimidine deaminase / 5-amino-6-(5-phosphoribosylamino)uracil reductase: ribD.
Step 4: 5-Amino-6-(5'-phospho-D-ribitylamino)uracil <=> 5-Amino-6-(1-D-ribitylamino)uracil. Reaction R07280. No gene is listed for this step.
Step 5: New starting compound: D-Ribulose 5-phosphate <=> L-3,4-Dihydroxybutan-2-one 4-phosphate. D-Ribulose 5-phosphate <=> L-3,4-Dihydroxybutan-2-one 4-phosphate + Formate (R07281, EC 4.1.99.12). Catalysed by 3,4-dihydroxy 2-butanone 4-phosphate synthase: ribB (AVENP_0434); 3,4-dihydroxy 2-butanone 4-phosphate synthase / GTP cyclohydrolase II: ribAB.
Step 6: 5-Amino-6-(1-D-ribitylamino)uracil + L-3,4-Dihydroxybutan-2-one 4-phosphate <=> 6,7-Dimethyl-8-(D-ribityl)lumazine. 5-Amino-6-(1-D-ribitylamino)uracil + L-3,4-Dihydroxybutan-2-one 4-phosphate <=> 6,7-Dimethyl-8-(D-ribityl)lumazine + 2 H2O + Orthophosphate (R04457, EC 2.5.1.78). Catalysed by 6,7-dimethyl-8-ribityllumazine synthase: ribH (AVENP_2485).
Step 7: 6,7-Dimethyl-8-(D-ribityl)lumazine <=> Riboflavin. 2 6,7-Dimethyl-8-(D-ribityl)lumazine <=> Riboflavin + 5-Amino-6-(1-D-ribitylamino)uracil (R00066, EC 2.5.1.9). Catalysed by riboflavin synthase: ribE (AVENP_2996).
Step 8: Riboflavin <=> FMN. ATP + Riboflavin <=> ADP + FMN (R00549, EC 2.7.1.26). Catalysed by riboflavin kinase / FMN adenylyltransferase: ribF (AVENP_2510).
Step 9: FMN <=> FAD. ATP + FMN <=> Diphosphate + FAD (R00161, EC 2.7.7.2). Catalysed by riboflavin kinase / FMN adenylyltransferase: ribF.

Reaction sequence 51 (genes listed for only part of it):
Step 1: alpha-D-Glucose <=> alpha-D-Glucose 6-phosphate. Reaction R01786 or R02189 or R09085. No gene is listed for this step.
Step 2: alpha-D-Glucose 6-phosphate <=> D-Fructose 6-phosphate (R13199, EC 5.3.1.9). Catalysed by glucose-6-phosphate isomerase: pgi (AVENP_2084).
Step 3: D-Fructose 6-phosphate <=> D-Fructose 1,6-bisphosphate. Reaction R00756 or R05805. No gene is listed for this step.
Step 4: D-Fructose 1,6-bisphosphate <=> Glycerone phosphate + D-Glyceraldehyde 3-phosphate. Reaction R01068 (fbaA), as in step 7 of reaction sequence 8.
Step 5: Glycerone phosphate <=> D-Glyceraldehyde 3-phosphate. Reaction R01015 (tpiA), as in step 6 of reaction sequence 8.
Step 6: D-Glyceraldehyde 3-phosphate <=> 3-Phospho-D-glyceroyl phosphate. Reaction R01061 (AVENP_0173, gapA), as in step 5 of reaction sequence 8.
Step 7: 3-Phospho-D-glyceroyl phosphate <=> 3-Phospho-D-glycerate. Reaction R01512 (pgk), as in step 4 of reaction sequence 8.
Step 8: 3-Phospho-D-glycerate <=> 2-Phospho-D-glycerate. Reaction R01518 (pgm), as in step 3 of reaction sequence 8.
Step 9: 2-Phospho-D-glycerate <=> Phosphoenolpyruvate. Reaction R00658 (eno), as in step 2 of reaction sequence 8.
Step 10: Phosphoenolpyruvate <=> Pyruvate. ATP + Pyruvate <=> ADP + Phosphoenolpyruvate (R00200, EC 2.7.1.40). Catalysed by pyruvate kinase: pykF (AVENP_0393).

Reaction sequence 52 (genes listed for only part of it):
Step 1: D-Glyceraldehyde 3-phosphate + Pyruvate <=> 1-Deoxy-D-xylulose 5-phosphate. Pyruvate + D-Glyceraldehyde 3-phosphate <=> 1-Deoxy-D-xylulose 5-phosphate + CO2 (R05636, EC 2.2.1.7). Catalysed by 1-deoxy-D-xylulose-5-phosphate synthase: dxs (AVENP_2804).
Step 2: 1-Deoxy-D-xylulose 5-phosphate <=> 2-C-Methyl-D-erythritol 4-phosphate. 2-C-Methyl-D-erythritol 4-phosphate + NADP+ <=> 1-Deoxy-D-xylulose 5-phosphate + NADPH + H+ (R05688, EC 1.1.1.267). Catalysed by 1-deoxy-D-xylulose-5-phosphate reductoisomerase: dxr (AVENP_0270).
Step 3: 2-C-Methyl-D-erythritol 4-phosphate <=> 4-(Cytidine 5'-diphospho)-2-C-methyl-D-erythritol. 2-C-Methyl-D-erythritol 4-phosphate + CTP <=> 4-(Cytidine 5'-diphospho)-2-C-methyl-D-erythritol + Diphosphate (R05633, EC 2.7.7.60). Catalysed by 2-C-methyl-D-erythritol 4-phosphate cytidylyltransferase / 2-C-methyl-D-erythritol 2,4-cyclodiphosphate synthase: ispDF (AVENP_0187).
Step 4: 4-(Cytidine 5'-diphospho)-2-C-methyl-D-erythritol <=> 2-Phospho-4-(cytidine 5'-diphospho)-2-C-methyl-D-erythritol. 4-(Cytidine 5'-diphospho)-2-C-methyl-D-erythritol + ATP <=> 2-Phospho-4-(cytidine 5'-diphospho)-2-C-methyl-D-erythritol + ADP (R05634, EC 2.7.1.148). Catalysed by 4-diphosphocytidyl-2-C-methyl-D-erythritol kinase: ispE (AVENP_2782).
Step 5: 2-Phospho-4-(cytidine 5'-diphospho)-2-C-methyl-D-erythritol <=> 2-C-Methyl-D-erythritol 2,4-cyclodiphosphate. 2-Phospho-4-(cytidine 5'-diphospho)-2-C-methyl-D-erythritol <=> 2-C-Methyl-D-erythritol 2,4-cyclodiphosphate + CMP (R05637, EC 4.6.1.12). Catalysed by 2-C-methyl-D-erythritol 4-phosphate cytidylyltransferase / 2-C-methyl-D-erythritol 2,4-cyclodiphosphate synthase: ispDF.
Step 6: 2-C-Methyl-D-erythritol 2,4-cyclodiphosphate <=> 1-Hydroxy-2-methyl-2-butenyl 4-diphosphate. 2-C-Methyl-D-erythritol 2,4-cyclodiphosphate + 2 Reduced ferredoxin <=> 1-Hydroxy-2-methyl-2-butenyl 4-diphosphate + H2O + 2 Oxidized ferredoxin (R08689, EC 1.17.7.1). Catalysed by (E)-4-hydroxy-3-methylbut-2-enyl-diphosphate synthase: ispG (AVENP_0913). Alternatively: 1-Hydroxy-2-methyl-2-butenyl 4-diphosphate + H2O + Oxidized flavodoxin <=> 2-C-Methyl-D-erythritol 2,4-cyclodiphosphate + Reduced flavodoxin (R10859, EC 1.17.7.3). Catalysed by (E)-4-hydroxy-3-methylbut-2-enyl-diphosphate synthase: ispG.
Step 7: 1-Hydroxy-2-methyl-2-butenyl 4-diphosphate <=> Isopentenyl diphosphate. 1-Hydroxy-2-methyl-2-butenyl 4-diphosphate + 2 Reduced ferredoxin + 2 H+ <=> Isopentenyl diphosphate + 2 Oxidized ferredoxin + H2O (R05884, EC 1.17.7.4). Catalysed by 4-hydroxy-3-methylbut-2-en-1-yl diphosphate reductase: ispH (AVENP_2746).
Step 8: Isopentenyl diphosphate <=> Dimethylallyl diphosphate. Reaction R01123. No gene is listed for this step.

Reaction sequence 53 (genes listed for only part of it):
Step 1: Cob(II)yrinate a,c diamide <=> Adenosyl cobyrinate a,c diamide. Reaction R12184. No gene is listed for this step.
Step 2: Adenosyl cobyrinate a,c diamide <=> Adenosyl cobyrinate hexaamide. Adenosyl cobyrinate a,c diamide + 4 L-Glutamine + 4 ATP + 4 H2O <=> Adenosyl cobyrinate hexaamide + 4 L-Glutamate + 4 Orthophosphate + 4 ADP (R05225, EC 6.3.5.10). Catalysed by adenosylcobyric acid synthase: cbiP (AVENP_2858).
Step 3: Adenosyl cobyrinate hexaamide <=> Adenosyl cobinamide. ATP + Adenosyl cobyrinate hexaamide + (R)-1-Aminopropan-2-ol <=> ADP + Orthophosphate + Adenosyl cobinamide (R07302, EC 6.3.1.10). Catalysed by adenosylcobinamide-phosphate synthase: cbiB (AVENP_2854).
Step 4: Adenosyl cobinamide <=> Adenosyl cobinamide phosphate. Adenosyl cobinamide + ATP <=> Adenosyl cobinamide phosphate + ADP (R05221, EC 2.7.1.156). Catalysed by adenosylcobinamide kinase / adenosylcobinamide-phosphate guanylyltransferase: cobU (AVENP_2867). Alternatively: Adenosyl cobinamide + GTP <=> Adenosyl cobinamide phosphate + GDP (R06558, EC 2.7.1.156). Catalysed by adenosylcobinamide kinase / adenosylcobinamide-phosphate guanylyltransferase: cobU.
- Alternative to steps 3-4: Adenosyl cobyrinate hexaamide <=> Adenosyl cobinamide phosphate. Adenosyl cobyrinate hexaamide + D-1-Aminopropan-2-ol O-phosphate + ATP <=> Adenosyl cobinamide phosphate + ADP + Orthophosphate (R06529, EC 6.3.1.10). Catalysed by adenosylcobinamide-phosphate synthase: cbiB.
Step 5: Adenosyl cobinamide phosphate <=> Adenosine-GDP-cobinamide. Adenosyl cobinamide phosphate + GTP <=> Adenosine-GDP-cobinamide + Diphosphate (R05222, EC 2.7.7.62). Catalysed by adenosylcobinamide kinase / adenosylcobinamide-phosphate guanylyltransferase: cobU.
Step 6: New starting compound: Dimethylbenzimidazole <=> N1-(5-Phospho-alpha-D-ribosyl)-5,6-dimethylbenzimidazole. Reaction R04148. No gene is listed for this step.
Step 7: N1-(5-Phospho-alpha-D-ribosyl)-5,6-dimethylbenzimidazole <=> alpha-Ribazole. Reaction R04594. No gene is listed for this step.
Step 8: Adenosine-GDP-cobinamide + alpha-Ribazole <=> Cobamide coenzyme. Cobamide coenzyme + GMP <=> Adenosine-GDP-cobinamide + alpha-Ribazole (R05223, EC 2.7.8.26). Catalysed by adenosylcobinamide-GDP ribazoletransferase: cobS (AVENP_2866).

Reaction sequence 54:
Step 1: Uroporphyrinogen III <=> Precorrin 2. Reaction R03194 (cysG), as in step 1 of reaction sequence 44.

This pathway is Metabolic pathways - Arcobacter venerupis.
KEGG pathway avp01100
